Glycolysis / Gluconeogenesis in Luteipulveratus mongoliensis
Subsystem of KBase model GCF_001190945.1, a genome-scale metabolic model of Luteipulveratus mongoliensis. It holds 20 reactions and 32 genes.
The model file names no subsystems; reactions are grouped by the subsystem or pathway that their identifiers have in BiGG, VMH, KEGG or MetaCyc, so a group may be only a fragment of its pathway.

reaction | equation | compartment | EC | gene rule | PMID
Salicin 6-phosphate glucohydrolase | H2O + Salicin-6P -> beta-D-Glucose 6-phosphate + Saligenin | cytosol | 3.2.1.86 | VV02_RS00595 and VV02_RS06280 | -
beta-D-Glucose 6-phosphate ketol-isomerase | beta-D-Glucose 6-phosphate <-> D-fructose-6-phosphate | cytosol | 5.3.1.9 | VV02_RS14505 | -
ATP:beta-D-glucose 6-phosphotransferase | ATP + beta-D-Glucose <-> ADP + H+ + beta-D-Glucose 6-phosphate | cytosol | 2.7.1.1, 2.7.1.2 | VV02_RS16810 | -
alpha-D-Glucose 6-phosphate ketol-isomerase | D-glucose-6-phosphate <-> beta-D-Glucose 6-phosphate | cytosol | 5.1.3.15, 5.3.1.9 | VV02_RS14505 | -
D-Glyceraldehyde-3-phosphate:NAD+ oxidoreductase(phosphorylating) | NAD + Phosphate + Glyceraldehyde3-phosphate <-> NADH + H+ + 1,3-Bisphospho-D-glycerate | cytosol | 1.2.1.12, 1.2.1.59 | VV02_RS14465 | -
ATP:3-phospho-D-glycerate 1-phosphotransferase | ATP + 3-Phosphoglycerate <-> ADP + 1,3-Bisphospho-D-glycerate | cytosol | 2.7.2.3 | VV02_RS14470 | -
GTP:oxaloacetate carboxy-lyase (adding GTP;phosphoenolpyruvate-forming) | Oxaloacetate + GTP -> CO2 + GDP + Phosphoenolpyruvate | cytosol | 4.1.1.32 | VV02_RS24520 | -
ATP:pyruvate 2-O-phosphotransferase | ATP + Pyruvate <-> ADP + Phosphoenolpyruvate + H+ | cytosol | 2.7.1.40 | VV02_RS14165 | -
2-phospho-D-glycerate hydro-lyase (phosphoenolpyruvate-forming) | 2-Phospho-D-glycerate <-> H2O + Phosphoenolpyruvate | cytosol | 4.2.1.11 | VV02_RS08805 | -
(S)-Lactate:NAD+ oxidoreductase | NAD + L-Lactate <-> NADH + Pyruvate + H+ | cytosol | 1.1.1.27 | VV02_RS16415 and VV02_RS23790 | -
pyruvate:thiamin diphosphate acetaldehydetransferase (decarboxylating) | Pyruvate + TPP + H+ -> CO2 + 2-Hydroxyethyl-ThPP | cytosol | 1.2.4.1, 2.2.1.6, 4.1.1.1 | (VV02_RS18880 and VV02_RS18875) or VV02_RS13265 or (VV02_RS25120 and VV02_RS25115) | -
2-(alpha-Hydroxyethyl)thiamine diphosphate:lipoamide | Lipoamide + 2-Hydroxyethyl-ThPP <-> TPP + S-Acetyldihydrolipoamide | cytosol | 1.2.4.1 | VV02_RS13265 or (VV02_RS25120 and VV02_RS25115) | -
acetyl-CoA:enzyme N6-(dihydrolipoyl)lysine S-acetyltransferase | Acetyl-CoA + Dihydrolipoamide <-> CoA + S-Acetyldihydrolipoamide | cytosol | 2.3.1.12 | VV02_RS25110 | -
D-glyceraldehyde-3-phosphate aldose-ketose-isomerase | Glyceraldehyde3-phosphate <-> Glycerone-phosphate | cytosol | 5.3.1.1 | VV02_RS14475 | -
Arbutin 6-phosphate glucohydrolase | H2O + Arbutin-6P -> Quinol + beta-D-Glucose 6-phosphate | cytosol | 3.2.1.86 | VV02_RS00595 and VV02_RS06280 | -
2-Phospho-D-glycerate 2,3-phosphomutase | 2-Phospho-D-glycerate <-> 3-Phosphoglycerate | cytosol | 5.4.2.1, 5.4.2.11, 5.4.2.12 | VV02_RS07225 and VV02_RS22280 and VV02_RS15960 | -
Ethanol:NAD+ oxidoreductase | NAD + Ethanol <-> NADH + H+ + Acetaldehyde | cytosol | 1.1.1.1, 1.1.1.71 | VV02_RS07870 and VV02_RS16065 and VV02_RS20130 | -
Acetaldehyde:NAD+ oxidoreductase | H2O + NAD + Acetaldehyde -> NADH + Acetate + 2 H+ | cytosol | 1.2.1.3, 1.2.1.5 | VV02_RS04150 and VV02_RS10095 and VV02_RS09505 and VV02_RS10090 and VV02_RS05015 and VV02_RS09595 | -
Acetate:CoA ligase (AMP-forming) | ATP + CoA + Acetate <-> PPi + AMP + Acetyl-CoA + H+ | cytosol | 6.2.1.1 | VV02_RS23465 | -
alpha-D-Glucose 1-phosphate 1,6-phosphomutase | Glucose-1-phosphate <-> D-glucose-6-phosphate | cytosol | 5.4.2.2, 5.4.2.5 | VV02_RS19185 | -

Genes: VV02_RS13265, VV02_RS25120, VV02_RS25115, VV02_RS14165, VV02_RS00595, VV02_RS06280, VV02_RS14465, VV02_RS04150, VV02_RS10095, VV02_RS09505, VV02_RS10090, VV02_RS05015, VV02_RS09595, VV02_RS24520, VV02_RS14505, VV02_RS16415, VV02_RS23790, VV02_RS14475, VV02_RS25110, VV02_RS16810, VV02_RS14470, VV02_RS07225, VV02_RS22280, VV02_RS15960, VV02_RS07870, VV02_RS16065, VV02_RS20130, VV02_RS18880, VV02_RS18875, VV02_RS08805, VV02_RS23465, VV02_RS19185